adenine and adenosine salvage V in an organism or community that the file does not name
Subsystem of R_bromii_L263 (cumbof/muODE), a genome-scale metabolic model of an organism or community that the file does not name. It holds 11 reactions and 1 gene.

1. Adenosine:phosphate alpha-D-ribosyltransferase, EC 2.4.2.1
   Phosphate + Adenosine ⇌ Adenine + Ribose 1-phosphate  (cytosol)
   Genes: NZ_DS480316_1_200

2. Deoxyadenosine:orthophosphate ribosyltransferase, EC 2.4.2.1
   Phosphate + Deoxyadenosine ⇌ Adenine + deoxyribose-1-phosphate  (cytosol)
   Genes: NZ_DS480316_1_200

3. Deoxyguanosine:orthophosphate ribosyltransferase, EC 2.4.2.1
   Phosphate + Deoxyguanosine ⇌ Guanine + deoxyribose-1-phosphate  (cytosol)
   Genes: NZ_DS480316_1_200

4. guanosine:phosphate alpha-D-ribosyltransferase, EC 2.4.2.1
   Phosphate + Guanosine ⇌ Ribose 1-phosphate + Guanine  (cytosol)
   Genes: NZ_DS480316_1_200

5. inosine:phosphate alpha-D-ribosyltransferase, EC 2.4.2.1
   Phosphate + Inosine ⇌ Ribose 1-phosphate + HYXN  (cytosol)
   Genes: NZ_DS480316_1_200

6. Deoxyinosine:orthophosphate ribosyltransferase, EC 2.4.2.1
   Phosphate + Deoxyinosine ⇌ HYXN + deoxyribose-1-phosphate  (cytosol)
   Genes: NZ_DS480316_1_200

7. deoxyuridine:orthophosphate 2-deoxy-D-ribosyltransferase, EC 2.4.2.3, 2.4.2.2
   Phosphate + Deoxyuridine ⇌ Uracil + deoxyribose-1-phosphate  (cytosol)
   Genes: NZ_DS480316_1_200

8. purine-nucleoside:phosphate ribosyltransferase, EC 2.4.2.1
   Phosphate + Nebularine ⇌ Ribose 1-phosphate + Purine  (cytosol)
   Genes: NZ_DS480316_1_200

9. N-Ribosylnicotinamide:orthophosphate ribosyltransferase, EC 2.4.2.1
   Phosphate + N-Ribosylnicotinamide → H+ + Ribose 1-phosphate + Nicotinamide  (cytosol)
   Genes: NZ_DS480316_1_200

10. Nicotinate D-ribonucleoside:orthophosphate ribosyltransferase, EC 2.4.2.1
   Phosphate + Nicotinate D-ribonucleoside → H+ + Ribose 1-phosphate + Niacin  (cytosol)
   Genes: NZ_DS480316_1_200

11. Xanthosine:orthophosphate ribosyltransferase, EC 2.4.2.1
   Phosphate + Xanthosine → Ribose 1-phosphate + XAN  (cytosol)
   Genes: NZ_DS480316_1_200